Fatty acid degradation - Lactobacillus helveticus H9
KEGG pathway lhh00071
Organism: Lactobacillus helveticus H9 (Prokaryotes > Bacteria > Bacilli > Lactobacillus)
Derived from the reference map by orthology, which does not show that the pathway is active here.
Class: Metabolism > Lipid metabolism

Reactions:
* 3-Oxohexanoyl-CoA <=> Butanoyl-CoA + Acetyl-CoA. Acetyl-CoA + Butanoyl-CoA <=> CoA + 3-Oxohexanoyl-CoA (R01177, EC 2.3.1.9). Catalysed by acetyl-CoA C-acetyltransferase: LBH_0530.
* Acetoacetyl-CoA <=> Acetyl-CoA. 2 Acetyl-CoA <=> CoA + Acetoacetyl-CoA (R00238, EC 2.3.1.9). Catalysed by acetyl-CoA C-acetyltransferase: LBH_0530.
* Primary alcohol <=> Aldehyde. Primary alcohol + NAD+ <=> Aldehyde + NADH + H+ (R00623, EC 1.1.1.1). Catalysed by acetaldehyde dehydrogenase / alcohol dehydrogenase: adhE (LBH_0396).
